One subsystem of Aedes_orthofinder_Recon3D (natJimenez/eukaryo_methods), a genome-scale metabolic model of Homo sapiens: 20 reactions and 21 genes.
The model file names no subsystems; reactions are grouped by the subsystem or pathway that their identifiers have in BiGG, VMH, KEGG or MetaCyc, so a group may be only a fragment of its pathway.

reaction | equation | compartment | EC | gene rule | PMID
2-oxoadipate shuttle (cytosol/mitochondria) | 2 Oxoadipate [cytosol] + 2-Oxoglutarate [mitochondria] <-> 2 Oxoadipate [mitochondria] + 2-Oxoglutarate [cytosol] | several | - | 5571467 | -
3-Hydroxy-L-kynurenine:2-oxoglutarate aminotransferase | 2-Oxoglutarate + 3 Hydroxy L kynurenine -> 4-(2-Amino-3-hydroxyphenyl)-2,4-dioxobutanoate + L-Glutamate | cytosol | 2.6.1.7 | (5577315) or (5577315) | -
L-Kynurenine:2-oxoglutarate aminotransferase | L Kynurenine + 2-Oxoglutarate -> 4-(2-Aminophenyl)-2,4-dioxobutanoate + L-Glutamate | cytosol | 2.6.1.7 | (5577315) or (5577315) | -
Aldehyde dehydrogenase  indole 3 acetaldehyde  NAD   mitochondrial | H2O + Indole 3 acetaldehyde + NAD+ -> 2 H+ + Indole 3 acetate + NADH | mitochondria | 1.2.1.3 | (5566485) or (5571397) or (5566485) | -
(S)-3-Hydroxybutanoyl-CoA:NAD oxidoreductase | Acetoacetyl-CoA + H+ + NADH <-> (S)-3-Hydroxybutanoyl-CoA + NAD+ | peroxisome/glyoxysome | 1.1.1.35 | 5568633 | -
(S)-3-Hydroxybutanoyl-CoA hydro-lyase | (S)-3-Hydroxybutanoyl-CoA <-> Crotonoyl-CoA + H2O | peroxisome/glyoxysome | 4.2.1.150, 4.2.1.17, 4.2.1.55 | 5576287 | -
L-Tryptophan decarboxy-lyase | H+ + L-Tryptophan -> CO2 + Tryptamine cytosol | cytosol | 4.1.1.28 | 5563940 | -
L-Tryptophan,tetrahydrobiopterin:oxygen oxidoreductase (5-hydroxylating) | O2 + Tetrahydrobiopterin + L-Tryptophan -> 5-Hydroxy-L-tryptophan + Tetrahydrobiopterin-4a-carbinolamine | cytosol | - | 23687540 | -
5-Hydroxy-L-tryptophan decarboxy-lyase | 5-Hydroxy-L-tryptophan + H+ -> CO2 + Serotonin | cytosol | 4.1.1.28 | 5563940 | -
L Tryptophanoxygen 2 3 oxidoreductase  decyclizing | O2 + L-Tryptophan -> L Formylkynurenine | cytosol | 1.13.11.52, 1.13.11.11 | 5577377 | -
N Formyl L kynurenine amidohydrolase | L Formylkynurenine + H2O -> L Kynurenine + Formate + H+ | cytosol | 3.5.1.9 | 5564939 | -
Kynurenine 3 monooxygenase | L Kynurenine + H+ + NADPH + O2 -> H2O + 3 Hydroxy L kynurenine + NADP+ | cytosol | 1.14.13.9 | 5571188 | -
N-Formylanthranilate amidohydrolase Tryptophan metabolism EC:3.5.1.9 | H2O + N-Formylanthranilate <-> Anthranilate + Formate + H+ | cytosol | - | 5564939 | -
Acetyl CoA C acetyltransferase  mitochondrial | 2 Acetyl-CoA -> Acetoacetyl-CoA + CoA | mitochondria | 2.3.1.9 | (5572923 and 5574197) or (5568202) | -
3-Hydroxybutanoyl-CoA:NAD+ oxidoreductase, mitochondria | Acetoacetyl-CoA + H+ + NADH <-> (S)-3-Hydroxybutanoyl-CoA + NAD+ | mitochondria | 1.1.1.35 | (5571804) or (5576217) or (5572923 and 5574197) | -
3-Hydroxybutanoyl-CoA hydro-lyase, mitochondria | (S)-3-Hydroxybutanoyl-CoA <-> Crotonoyl-CoA + H2O | mitochondria | 4.2.1.150, 4.2.1.17, 4.2.1.55 | (5572081) or (5572923 and 5574197) or (5563904) | -
Aldehyde dehydrogenase (indole-3-acetaldehyde, NAD) | H2O + Indole 3 acetaldehyde + NAD+ -> 2 H+ + Indole 3 acetate + NADH | cytosol | 1.2.1.3 | 5575285 and 110678056 | -
Glutaryl-CoA dehydrogenase (mitochondria) | FAD + Glutaryl-CoA mitochondria + H+ -> Crotonoyl-CoA + CO2 + FADH2 | mitochondria | 1.3.8.6, 1.3.99.7 | (5565282) or (5565282) | -
Glutaryl Coenzyme A: (Acceptor) 2, 3-Oxidoreductase (Decarboxylating) | Glutaryl-CoA mitochondria + H+ + Ubiquinone-10 -> Crotonoyl-CoA + CO2 + Ubiquinol-10 | mitochondria | - | 5565282 | -
5-Hydroxyindoleacetaldehyde:NAD+ oxidoreductase | 5-Hydroxyindoleacetaldehyde + H2O + NAD+ <-> 5-Hydroxyindoleacetate + 2 H+ + NADH | cytosol | 1.2.1.3 | (5571397) or (5575285 and 110678056) | -

Genes: 5571467, 5566485, 5571397, 5564939, 5568633, 5571188, 5563940, 23687540, 5577377, 5577315, 5572923, 5574197, 5568202, 5575285, 110678056, 5572081, 5563904, 5576287, 5565282, 5571804, 5576217

Subsystem: Tryptophan metabolism